# Folate biosynthesis - Campylobacter jejuni subsp. jejuni ICDCCJ07001
KEGG pathway cjn00790
Organism: Campylobacter jejuni subsp. jejuni ICDCCJ07001 (Prokaryotes > Bacteria > Campylobacterota > Campylobacter)
The steps and any description are KEGG's general ones. This genome's genes are matched to them by orthology.
Class: Metabolism > Metabolism of cofactors and vitamins

[PreQ1 biosynthesis, GTP => 7-Aminomethyl-7-deazaguanine (module M00988, complete in this genome)]
Step 1: GTP => Formamidopyrimidine nucleoside triphosphate. GTP + H2O <=> Formamidopyrimidine nucleoside triphosphate (R00428, EC 3.5.4.16). Catalysed by GTP cyclohydrolase IA: ICDCCJ07001_187; GTP cyclohydrolase I: ICDCCJ07001_641.
Step 2: Formamidopyrimidine nucleoside triphosphate => 2,5-Diaminopyrimidine nucleoside triphosphate. Formamidopyrimidine nucleoside triphosphate + H2O <=> 2,5-Diaminopyrimidine nucleoside triphosphate + Formate (R05046, EC 3.5.4.16). Catalysed by GTP cyclohydrolase IA: ICDCCJ07001_187; GTP cyclohydrolase I: ICDCCJ07001_641.
Step 3: 2,5-Diaminopyrimidine nucleoside triphosphate <=> 2,5-Diamino-6-(5'-triphosphoryl-3',4'-trihydroxy-2'-oxopentyl)-amino-4-oxopyrimidine (R05048, EC 3.5.4.16). Catalysed by GTP cyclohydrolase IA: ICDCCJ07001_187; GTP cyclohydrolase I: ICDCCJ07001_641.
Step 4: 2,5-Diamino-6-(5'-triphosphoryl-3',4'-trihydroxy-2'-oxopentyl)-amino-4-oxopyrimidine => 7,8-Dihydroneopterin 3'-triphosphate. 7,8-Dihydroneopterin 3'-triphosphate + H2O <=> 2,5-Diamino-6-(5'-triphosphoryl-3',4'-trihydroxy-2'-oxopentyl)-amino-4-oxopyrimidine (R04639, EC 3.5.4.16). Catalysed by GTP cyclohydrolase IA: ICDCCJ07001_187; GTP cyclohydrolase I: ICDCCJ07001_641.
Step 5: 7,8-Dihydroneopterin 3'-triphosphate => 6-Carboxy-5,6,7,8-tetrahydropterin. 7,8-Dihydroneopterin 3'-triphosphate + H2O <=> 6-Carboxy-5,6,7,8-tetrahydropterin + Acetaldehyde + Triphosphate (R09959, EC 4.1.2.50). Catalysed by 6-pyruvoyltetrahydropterin/6-carboxytetrahydropterin synthase: ICDCCJ07001_156.
Step 6: 6-Carboxy-5,6,7,8-tetrahydropterin => 7-Carboxy-7-carbaguanine. 6-Carboxy-5,6,7,8-tetrahydropterin <=> 7-Carboxy-7-carbaguanine + Ammonia (R10002, EC 4.3.99.3). Catalysed by 7-carboxy-7-deazaguanine synthase: ICDCCJ07001_157.
Step 7: 7-Carboxy-7-carbaguanine => 7-Cyano-7-carbaguanine. 2 ATP + Ammonia + 7-Carboxy-7-carbaguanine <=> 2 AMP + 2 Diphosphate + 7-Cyano-7-carbaguanine (R09978, EC 6.3.4.20). Catalysed by 7-cyano-7-deazaguanine synthase: ICDCCJ07001_13.
Step 8: 7-Cyano-7-carbaguanine => 7-Aminomethyl-7-carbaguanine. 7-Aminomethyl-7-carbaguanine + 2 NADP+ <=> 7-Cyano-7-carbaguanine + 2 NADPH + 2 H+ (R07605, EC 1.7.1.13). Catalysed by 7-cyano-7-deazaguanine reductase: ICDCCJ07001_1627.

[Molybdenum cofactor biosynthesis, GTP => molybdenum cofactor (module M00880, complete in this genome)]
Step 1: GTP => (8S)-3',8-Cyclo-7,8-dihydroguanosine 5'-triphosphate. GTP + S-Adenosyl-L-methionine + Reduced acceptor <=> (8S)-3',8-Cyclo-7,8-dihydroguanosine 5'-triphosphate + 5'-Deoxyadenosine + L-Methionine + Acceptor (R09394, EC 4.1.99.22). Catalysed by GTP 3',8-cyclase: ICDCCJ07001_158.
Step 2: (8S)-3',8-Cyclo-7,8-dihydroguanosine 5'-triphosphate => Precursor Z. (8S)-3',8-Cyclo-7,8-dihydroguanosine 5'-triphosphate + H2O <=> Precursor Z + Diphosphate (R11372, EC 4.6.1.17). Catalysed by cyclic pyranopterin monophosphate synthase: ICDCCJ07001_232.
Step 3: Precursor Z => Molybdopterin. Precursor Z + 2 Thiocarboxy-[sulfur-carrier protein] <=> Molybdopterin + 2 Sulfur-carrier protein (R09395, EC 2.8.1.12). Catalysed by molybdopterin synthase catalytic subunit: ICDCCJ07001_1442.
Step 4: Molybdopterin => Adenylated molybdopterin. ATP + Molybdopterin <=> Diphosphate + Adenylated molybdopterin (R09726, EC 2.7.7.75). Catalysed by molybdopterin adenylyltransferase: ICDCCJ07001_700.
Step 5: Adenylated molybdopterin => Molybdoenzyme molybdenum cofactor. Adenylated molybdopterin + Molybdate <=> Molybdoenzyme molybdenum cofactor + AMP + H2O (R09735, EC 2.10.1.1). Catalysed by molybdopterin molybdotransferase: ICDCCJ07001_822, ICDCCJ07001_1443.

[Tetrahydrofolate biosynthesis, GTP => THF (module M00126, partly present)]
Step 1: GTP => Formamidopyrimidine nucleoside triphosphate. Reaction R00428 (ICDCCJ07001_187, ICDCCJ07001_641), as in step 1 of module M00988.
Step 2: Formamidopyrimidine nucleoside triphosphate => 2,5-Diaminopyrimidine nucleoside triphosphate. Reaction R05046 (ICDCCJ07001_187, ICDCCJ07001_641), as in step 2 of module M00988.
Step 3: 2,5-Diaminopyrimidine nucleoside triphosphate => 2,5-Diamino-6-(5'-triphosphoryl-3',4'-trihydroxy-2'-oxopentyl)-amino-4-oxopyrimidine. Reaction R05048 (ICDCCJ07001_187, ICDCCJ07001_641), as in step 3 of module M00988.
Step 4: 2,5-Diamino-6-(5'-triphosphoryl-3',4'-trihydroxy-2'-oxopentyl)-amino-4-oxopyrimidine => 7,8-Dihydroneopterin 3'-triphosphate. Reaction R04639 (ICDCCJ07001_187, ICDCCJ07001_641), as in step 4 of module M00988.
Step 5: 7,8-Dihydroneopterin 3'-triphosphate => Dihydroneopterin phosphate. Reaction R04638. No gene is listed for this step.
Step 6: Dihydroneopterin phosphate => 7,8-Dihydroneopterin. Reaction R04621. No gene is listed for this step.
Step 7: 7,8-Dihydroneopterin => 6-(Hydroxymethyl)-7,8-dihydropterin. 7,8-Dihydroneopterin <=> Glycolaldehyde + 6-(Hydroxymethyl)-7,8-dihydropterin (R03504, EC 4.1.2.25). Catalysed by 7,8-dihydroneopterin aldolase/epimerase/oxygenase: ICDCCJ07001_325.
Step 8: 6-(Hydroxymethyl)-7,8-dihydropterin => 6-Hydroxymethyl-7,8-dihydropterin diphosphate. ATP + 6-(Hydroxymethyl)-7,8-dihydropterin <=> AMP + 6-Hydroxymethyl-7,8-dihydropterin diphosphate (R03503, EC 2.7.6.3). Catalysed by 2-amino-4-hydroxy-6-hydroxymethyldihydropteridine diphosphokinase: ICDCCJ07001_60.
Step 9: From the product of step 7: 6-(Hydroxymethyl)-7,8-dihydropterin => Dihydropteroate. 6-(Hydroxymethyl)-7,8-dihydropterin + 4-Aminobenzoate <=> Dihydropteroate + H2O (R03066, EC 2.5.1.15). Catalysed by dihydropteroate synthase: ICDCCJ07001_533.
Step 10: From the product of step 8: 6-Hydroxymethyl-7,8-dihydropterin diphosphate => Dihydropteroate. 6-Hydroxymethyl-7,8-dihydropterin diphosphate + 4-Aminobenzoate <=> Diphosphate + Dihydropteroate (R03067, EC 2.5.1.15). Catalysed by dihydropteroate synthase: ICDCCJ07001_533.
Step 11: Dihydropteroate => Dihydrofolate. ATP + Dihydropteroate + L-Glutamate <=> ADP + Orthophosphate + Dihydrofolate (R02237, EC 6.3.2.12, 6.3.2.17). Catalysed by dihydrofolate synthase / folylpolyglutamate synthase: ICDCCJ07001_1046.
Step 12: Dihydrofolate <=> Tetrahydrofolate. Reaction R00936 or R00939. No gene is listed for this step.

[Further reactions]
  GTP => 2,5-Diamino-6-(5-phospho-D-ribosylamino)pyrimidin-4(3H)-one. GTP + 4 H2O <=> Formate + 2,5-Diamino-6-(5-phospho-D-ribosylamino)pyrimidin-4(3H)-one + 2 Orthophosphate (R00425, EC 3.5.4.25). Catalysed by GTP cyclohydrolase II: ICDCCJ07001_954; 3,4-dihydroxy 2-butanone 4-phosphate synthase / GTP cyclohydrolase II: ICDCCJ07001_520.
  7,8-Dihydroneopterin 3'-triphosphate => 6-Pyruvoyltetrahydropterin. 7,8-Dihydroneopterin 3'-triphosphate <=> 6-Pyruvoyltetrahydropterin + Triphosphate (R04286, EC 4.2.3.12). Catalysed by 6-pyruvoyltetrahydropterin/6-carboxytetrahydropterin synthase: ICDCCJ07001_156.
  7,8-Dihydroneopterin => 7,8-Dihydroxanthopterin. 7,8-Dihydroneopterin + Oxygen <=> 7,8-Dihydroxanthopterin + Formate + Glycolaldehyde (R11037, EC 1.13.11.81). Catalysed by 7,8-dihydroneopterin aldolase/epimerase/oxygenase: ICDCCJ07001_325.
  7,8-Dihydroneopterin <=> 7,8-Dihydromonapterin (R11073, EC 5.1.99.8). Catalysed by 7,8-dihydroneopterin aldolase/epimerase/oxygenase: ICDCCJ07001_325.
  Tetrahydrofolate <=> THF-L-glutamate. ATP + Tetrahydrofolate + L-Glutamate <=> ADP + Orthophosphate + THF-L-glutamate (R00942, EC 6.3.2.17). Catalysed by dihydrofolate synthase / folylpolyglutamate synthase: ICDCCJ07001_1046.
  Chorismate => 4-Amino-4-deoxychorismate. Chorismate + L-Glutamine <=> 4-Amino-4-deoxychorismate + L-Glutamate (R01716, EC 2.6.1.85). Catalysed by para-aminobenzoate synthetase component II: ICDCCJ07001_825.
  THF-polyglutamate <=> THF-polyglutamate. ATP + THF-polyglutamate(n) + L-Glutamate <=> ADP + Orthophosphate + THF-polyglutamate(n+1) (R04241, EC 6.3.2.17). Catalysed by dihydrofolate synthase / folylpolyglutamate synthase: ICDCCJ07001_1046.

[Modules complete in this genome]
  Molybdenum cofactor biosynthesis, GTP => molybdenum cofactor (M00880)
  PreQ1 biosynthesis, GTP => 7-Aminomethyl-7-deazaguanine (M00988)
